Pathway: Metabolic pathways - Paenibacillus peoriae (part 6 of 8)
KEGG pathway ppeo01100
Organism: Paenibacillus peoriae (Prokaryotes > Bacteria > Bacilli > Paenibacillus)
The steps and any description are KEGG's general ones. This genome's genes are matched to them by orthology.

Further reactions
* Acetaldehyde <=> Phosphonoacetaldehyde. Phosphonoacetaldehyde + H2O <=> Acetaldehyde + Orthophosphate (R00747, EC 3.11.1.1). Catalysed by phosphonoacetaldehyde hydrolase: ABE82_02410.
* alpha-D-Ribose 1,2-cyclic phosphate 5-phosphate <=> D-Ribose 1,5-bisphosphate. alpha-D-Ribose 1,2-cyclic phosphate 5-phosphate + H2O <=> D-Ribose 1,5-bisphosphate (R10205, EC 3.1.4.55). Catalysed by phosphoribosyl 1,2-cyclic phosphate phosphodiesterase: ABE82_06720.
* (S)-Lactate <=> Lactoyl-CoA. Lactoyl-CoA + Propanoate <=> (S)-Lactate + Propanoyl-CoA (R01449, EC 2.8.3.1). Catalysed by propionate CoA-transferase: ABE82_13615.
* Pyruvate <=> Acetyl-CoA. Acetyl-CoA + Formate <=> CoA + Pyruvate (R00212, EC 2.3.1.54). Catalysed by formate C-acetyltransferase: ABE82_15650.
* Pyruvate <=> (S)-Lactate. (S)-Lactate + NAD+ <=> Pyruvate + NADH + H+ (R00703, EC 1.1.1.27). Catalysed by L-lactate dehydrogenase: ldh (ABE82_02315), ABE82_13575.
* Pyruvate <=> L-Cysteine. L-Cysteine + H2O <=> Hydrogen sulfide + Pyruvate + Ammonia (R00782, EC 4.4.1.1, 4.4.1.13). Catalysed by cysteine-S-conjugate beta-lyase: ABE82_07710; cystathionine gamma-lyase / homocysteine desulfhydrase: ABE82_11210.
* L-Cystine <=> Thiocysteine. L-Cystine + H2O <=> Pyruvate + Ammonia + Thiocysteine (R02408, EC 4.4.1.1, 4.4.1.13). Catalysed by cysteine-S-conjugate beta-lyase: ABE82_07710; cystathionine gamma-lyase / homocysteine desulfhydrase: ABE82_11210.
* D-Alanine <=> D-Alanyl-D-alanine. ATP + 2 D-Alanine <=> ADP + Orthophosphate + D-Alanyl-D-alanine (R01150, EC 6.3.2.4). Catalysed by D-alanine-D-alanine ligase: ddl (ABE82_03730), ABE82_10705.
* Pyruvate <=> Mercaptopyruvate. Mercaptopyruvate + Thioredoxin <=> Hydrogen sulfide + Pyruvate + Thioredoxin disulfide (R03105, EC 2.8.1.2). Catalysed by thiosulfate/3-mercaptopyruvate sulfurtransferase: ABE82_17595.
* Pyruvate <=> Acetate. Pyruvate + Ubiquinone + H2O <=> Acetate + Ubiquinol + CO2 (R03145, EC 1.2.5.1). Catalysed by pyruvate dehydrogenase (quinone): ABE82_10925.
* L-Cysteine + [Enzyme]-cysteine <=> [Enzyme]-S-sulfanylcysteine. [Enzyme]-cysteine + L-Cysteine <=> [Enzyme]-S-sulfanylcysteine + L-Alanine (R07460, EC 2.8.1.7). Catalysed by cysteine desulfurase: ABE82_11620, ABE82_16850, ABE82_19015.
* Phosphoenolpyruvate <=> Pyruvate. Nucleoside triphosphate + Pyruvate <=> NDP + Phosphoenolpyruvate (R02320, EC 2.7.1.40). Catalysed by pyruvate kinase: ABE82_01485, ABE82_08390.
* Oxaloacetate <=> L-Aspartate. L-Aspartate + H2O + Oxygen <=> Oxaloacetate + Ammonia + Hydrogen peroxide (R00357, EC 1.4.3.16). Catalysed by L-aspartate oxidase: ABE82_00305, ABE82_14605.
* L-Threonine O-3-phosphate <=> D-1-Aminopropan-2-ol O-phosphate. L-Threonine O-3-phosphate <=> D-1-Aminopropan-2-ol O-phosphate + CO2 (R06530, EC 4.1.1.81). Catalysed by threonine-phosphate decarboxylase: ABE82_06745.
* 2-Oxoglutarate <=> Succinyl-CoA. 2-Oxoglutarate + CoA + NAD+ <=> Succinyl-CoA + CO2 + NADH + H+ (R08549, EC 1.2.1.105). Catalysed by 2-oxoglutarate dehydrogenase E1 component: ABE82_07110; dihydrolipoyl dehydrogenase: ABE82_08560, ABE82_13995, ABE82_15400; 2-oxoglutarate dehydrogenase E2 component (dihydrolipoamide succinyltransferase): ABE82_07115.
* D-Glutamate <=> D-Glutamine. D-Glutamine + H2O <=> D-Glutamate + Ammonia (R01579, EC 3.5.1.2). Catalysed by glutaminase: ABE82_13450; phosphoribosylformylglycinamidine synthase subunit PurQ / glutaminase: ABE82_03960.
* 5'-Methylthioadenosine <=> 5'-S-Methyl-5'-thioinosine. 5'-Methylthioadenosine + H2O <=> 5'-S-Methyl-5'-thioinosine + Ammonia (R09660, EC 3.5.4.31). Catalysed by 5-methylthioadenosine/S-adenosylhomocysteine deaminase: ABE82_14840.
* 2-Hydroxy-6-oxoocta-2,4,7-trienoate <=> 3-Vinylcatechol. 3-Vinylcatechol + Oxygen <=> 2-Hydroxy-6-oxoocta-2,4,7-trienoate (R05404, EC 1.13.11.2). Catalysed by catechol 2,3-dioxygenase: ABE82_13455.
* (S)-3-Hydroxyisobutyrate <=> (S)-Methylmalonate semialdehyde. (S)-3-Hydroxyisobutyrate + NAD+ <=> (S)-Methylmalonate semialdehyde + NADH + H+ (R05066, EC 1.1.1.31). Catalysed by 3-hydroxyisobutyrate dehydrogenase: ABE82_06690.
* (S)-Methylmalonate semialdehyde <=> Methylmalonate. (S)-Methylmalonate semialdehyde + NAD+ + H2O <=> Methylmalonate + NADH + H+ (R03869, EC 1.2.1.3). Catalysed by aldehyde dehydrogenase (NAD+): ABE82_00400.
* 2-Methylpropanoyl-CoA <=> [Dihydrolipoyllysine-residue (2-methylpropanoyl)transferase] S-(2-methylpropanoyl)dihydrolipoyllysine. 2-Methylpropanoyl-CoA + Enzyme N6-(dihydrolipoyl)lysine <=> CoA + [Dihydrolipoyllysine-residue (2-methylpropanoyl)transferase] S-(2-methylpropanoyl)dihydrolipoyllysine (R02662, EC 2.3.1.168). Catalysed by 2-oxoisovalerate dehydrogenase E2 component (dihydrolipoyl transacylase): ABE82_15385.
* 2-Phenylacetamide <=> Phenylacetic acid. 2-Phenylacetamide + H2O <=> Phenylacetic acid + Ammonia (R02540, EC 3.5.1.4). Catalysed by amidase: ABE82_13195.
* 3-Fumarylpyruvate <=> Fumarate + Pyruvate. 3-Fumarylpyruvate + H2O <=> Fumarate + Pyruvate (R01085, EC 3.7.1.20). Catalysed by fumarylpyruvate hydrolase: ABE82_08980.
* Mandelonitrile <=> Prunasin. Prunasin + H2O <=> Mandelonitrile + D-Glucose (R02558, EC 3.2.1.21). Catalysed by beta-glucosidase: ABE82_01600, ABE82_04580, ABE82_05590, ABE82_17805, ABE82_24010; beta-glucosidase: ABE82_19505, ABE82_21480.
* Prunasin <=> Amygdalin. Prunasin + D-Glucose <=> Amygdalin + H2O (R02985, EC 3.2.1.21). Catalysed by beta-glucosidase: ABE82_01600, ABE82_04580, ABE82_05590, ABE82_17805, ABE82_24010; beta-glucosidase: ABE82_19505, ABE82_21480.
* Isoquercitrin <=> Rutin. Rutin + H2O <=> Isoquercitrin + beta-L-Rhamnose (R13063, EC 3.2.1.40). Catalysed by alpha-L-rhamnosidase: ABE82_17875.
* Quercetin <=> Isoquercitrin. Isoquercitrin + H2O <=> Quercetin + beta-D-Glucose (R13065, EC 3.2.1.21). Catalysed by beta-glucosidase: ABE82_01600, ABE82_04580, ABE82_05590, ABE82_17805, ABE82_24010; beta-glucosidase: ABE82_19505, ABE82_21480.
* Taxifolin <=> Quercetin. Quercetin <=> Taxifolin (R13067). Catalysed by flavone/flavonol reductase: ABE82_12665.
* Itaconate <=> Itaconyl-CoA. ATP + Itaconate + CoA <=> ADP + Orthophosphate + Itaconyl-CoA (R02404, EC 6.2.1.5). Catalysed by succinyl-CoA synthetase alpha subunit: ABE82_10085; succinyl-CoA synthetase beta subunit: sucC.
* Glycerone phosphate <=> Methylglyoxal. Glycerone phosphate <=> Methylglyoxal + Orthophosphate (R01016, EC 4.2.3.3). Catalysed by methylglyoxal synthase: ABE82_14895.
* D-Ribulose 5-phosphate <=> D-Ribulose. ATP + D-Ribulose <=> ADP + D-Ribulose 5-phosphate (R01526, EC 2.7.1.16). Catalysed by L-ribulokinase: ABE82_08845.
* GTP <=> Guanosine 3'-diphosphate 5'-triphosphate. ATP + GTP <=> AMP + Guanosine 3'-diphosphate 5'-triphosphate (R00429, EC 2.7.6.5). Catalysed by GTP diphosphokinase / guanosine-3',5'-bis(diphosphate) 3'-diphosphatase: ABE82_19095; GTP pyrophosphokinase: ABE82_02730, ABE82_09160, ABE82_20320.
* Guanosine 3'-diphosphate 5'-triphosphate <=> Guanosine 3',5'-bis(diphosphate). Guanosine 3'-diphosphate 5'-triphosphate + H2O <=> Guanosine 3',5'-bis(diphosphate) + Orthophosphate (R03409, EC 3.6.1.11, 3.6.1.40). Catalysed by exopolyphosphatase / guanosine-5'-triphosphate,3'-diphosphate pyrophosphatase: ABE82_20460.
* Guanosine 3',5'-bis(diphosphate) <=> GDP. Guanosine 3',5'-bis(diphosphate) + H2O <=> GDP + Diphosphate (R00336, EC 3.1.7.2). Catalysed by GTP diphosphokinase / guanosine-3',5'-bis(diphosphate) 3'-diphosphatase: ABE82_19095.
* GDP <=> GTP. GTP + Pyruvate <=> GDP + Phosphoenolpyruvate (R00430, EC 2.7.1.40). Catalysed by pyruvate kinase: ABE82_01485, ABE82_08390.
* GTP <=> 3',5'-Cyclic GMP. GTP <=> 3',5'-Cyclic GMP + Diphosphate (R00434, EC 4.6.1.1). Catalysed by adenylate cyclase: ABE82_25980.
* Guanine <=> GMP. GMP + Diphosphate <=> Guanine + 5-Phospho-alpha-D-ribose 1-diphosphate (R01229, EC 2.4.2.22, 2.4.2.8). Catalysed by hypoxanthine phosphoribosyltransferase: ABE82_00295; xanthine phosphoribosyltransferase: ABE82_09205, ABE82_25025.
* Xanthine <=> Xanthosine 5'-phosphate. Xanthosine 5'-phosphate + Diphosphate <=> Xanthine + 5-Phospho-alpha-D-ribose 1-diphosphate (R02142, EC 2.4.2.22, 2.4.2.8). Catalysed by hypoxanthine phosphoribosyltransferase: ABE82_00295; xanthine phosphoribosyltransferase: ABE82_09205, ABE82_25025.
* Xanthosine 5'-phosphate <=> Xanthosine. Xanthosine 5'-phosphate + H2O <=> Xanthosine + Orthophosphate (R02719, EC 3.1.3.5). Catalysed by 5'-nucleotidase: ABE82_08255; 5'-nucleotidase / UDP-sugar diphosphatase: ABE82_05650.
* Xanthosine <=> Xanthine. Xanthosine + Orthophosphate <=> Xanthine + alpha-D-Ribose 1-phosphate (R02297, EC 2.4.2.1). Catalysed by purine-nucleoside phosphorylase: ABE82_15340; purine-nucleoside phosphorylase: ABE82_21740; purine/pyrimidine-nucleoside phosphorylase: ABE82_06685.
* dGTP <=> dGMP. dGTP + H2O <=> dGMP + Diphosphate (R01855, EC 3.6.1.-). Catalysed by XTP/dITP diphosphohydrolase: ABE82_19755.
* dGTP <=> Deoxyguanosine. dGTP + H2O <=> Deoxyguanosine + Triphosphate (R01856, EC 3.1.5.1). Catalysed by dGTPase: ABE82_05850.
* Deoxyguanosine <=> dGMP. ATP + Deoxyguanosine <=> ADP + dGMP (R01967, EC 2.7.1.113). Catalysed by deoxyguanosine kinase: ABE82_04390.
* Deoxyguanosine <=> dGMP. dGMP + H2O <=> Deoxyguanosine + Orthophosphate (R01968, EC 3.1.3.5). Catalysed by 5'-nucleotidase: ABE82_08255; 5'-nucleotidase / UDP-sugar diphosphatase: ABE82_05650.
* Deoxyguanosine <=> Guanine. Deoxyguanosine + Orthophosphate <=> Guanine + 2-Deoxy-D-ribose 1-phosphate (R01969, EC 2.4.2.1). Catalysed by purine-nucleoside phosphorylase: ABE82_15340; purine-nucleoside phosphorylase: ABE82_21740.
* GTP <=> dGTP. GTP + Formate <=> dGTP + CO2 + H2O (R11633, EC 1.1.98.6). Catalysed by ribonucleoside-triphosphate reductase (formate): ABE82_24020.
* Tetrahydrofolate <=> 10-Formyltetrahydrofolate. 10-Formyltetrahydrofolate + H2O <=> Formate + Tetrahydrofolate (R00944, EC 3.5.1.10). Catalysed by formyltetrahydrofolate deformylase: ABE82_06675.
* Folinic acid <=> 5,10-Methenyltetrahydrofolate. ATP + Folinic acid + H+ <=> ADP + Orthophosphate + 5,10-Methenyltetrahydrofolate (R02301, EC 6.3.3.2). Catalysed by 5-formyltetrahydrofolate cyclo-ligase: ABE82_06210.
* Tetrahydrofolate <=> 10-Formyltetrahydrofolate. L-Methionyl-tRNA + 10-Formyltetrahydrofolate <=> Tetrahydrofolate + N-Formylmethionyl-tRNA (R03940, EC 2.1.2.9). Catalysed by methionyl-tRNA formyltransferase: ABE82_15850.
* Tetrahydrofolate <=> 5,10-Methenyltetrahydrofolate. 5'-Phosphoribosylglycinamide + 5,10-Methenyltetrahydrofolate + H2O <=> 5'-Phosphoribosyl-N-formylglycinamide + Tetrahydrofolate (R04326, EC 2.1.2.2). Catalysed by phosphoribosylglycinamide formyltransferase 1: ABE82_03980.
* L-Methionine <=> Methanethiol. O-Acetyl-L-homoserine + Methanethiol <=> L-Methionine + Acetate (R00651, EC 2.5.1.49). Catalysed by O-acetylhomoserine (thiol)-lyase: ABE82_02550.
* Thiosulfate <=> Sulfite. Thiosulfate + Cyanide ion <=> Sulfite + Thiocyanate (R01931, EC 2.8.1.1). Catalysed by thiosulfate/3-mercaptopyruvate sulfurtransferase: ABE82_17595.
* Adenosine <=> Adenine. Adenosine + Orthophosphate <=> Adenine + alpha-D-Ribose 1-phosphate (R01561, EC 2.4.2.1). Catalysed by purine-nucleoside phosphorylase: ABE82_15340; purine-nucleoside phosphorylase: ABE82_21740; purine-nucleoside/S-methyl-5'-thioadenosine phosphorylase / adenosine deaminase: ABE82_16660; purine/pyrimidine-nucleoside phosphorylase: ABE82_06685.
* AMP <=> Adenine. AMP + Diphosphate <=> Adenine + 5-Phospho-alpha-D-ribose 1-diphosphate (R00190, EC 2.4.2.7). Catalysed by adenine phosphoribosyltransferase: ABE82_19105.
* ATP <=> 3',5'-Cyclic AMP. ATP <=> 3',5'-Cyclic AMP + Diphosphate (R00089, EC 4.6.1.1). Catalysed by adenylate cyclase: ABE82_25980.
* dATP <=> dADP. dATP + Pyruvate <=> dADP + Phosphoenolpyruvate (R01138, EC 2.7.1.40). Catalysed by pyruvate kinase: ABE82_01485, ABE82_08390.
* dADP <=> dAMP. ATP + dAMP <=> ADP + dADP (R01547, EC 2.7.4.3). Catalysed by adenylate kinase: ABE82_22440.
* dAMP <=> Deoxyadenosine. dAMP + H2O <=> Deoxyadenosine + Orthophosphate (R02088, EC 3.1.3.5). Catalysed by 5'-nucleotidase: ABE82_08255; 5'-nucleotidase / UDP-sugar diphosphatase: ABE82_05650.
* Deoxyadenosine <=> Adenine. Deoxyadenosine + Orthophosphate <=> Adenine + 2-Deoxy-D-ribose 1-phosphate (R02557, EC 2.4.2.1). Catalysed by purine-nucleoside phosphorylase: ABE82_15340; purine-nucleoside phosphorylase: ABE82_21740.
* dAMP <=> Deoxyadenosine. ATP + Deoxyadenosine <=> ADP + dAMP (R02089, EC 2.7.1.76). Catalysed by deoxyadenosine/deoxycytidine kinase: ABE82_04395.
* ATP <=> dATP. ATP + Formate <=> dATP + CO2 + H2O (R11634, EC 1.1.98.6). Catalysed by ribonucleoside-triphosphate reductase (formate): ABE82_24020.
* Methanesulfonic acid <=> Sulfite. Methanesulfonic acid + Reduced FMN + Oxygen <=> FMN + Sulfite + H2O + Formaldehyde (R10206, EC 1.14.14.34, 1.14.14.5). Catalysed by FMN reductase: ABE82_11070.
* L-Methionine <=> L-Methionine S-oxide. L-Methionine + Thioredoxin disulfide + H2O <=> L-Methionine S-oxide + Thioredoxin (R02025, EC 1.8.4.14). Catalysed by L-methionine (R)-S-oxide reductase: ABE82_03505.
* Cob(I)yrinate a,c diamide <=> Adenosyl cobyrinate a,c diamide. Cob(I)yrinate a,c diamide + ATP <=> Adenosyl cobyrinate a,c diamide + Triphosphate (R05220, EC 2.5.1.17). Catalysed by cob(I)alamin adenosyltransferase: ABE82_07665.
* 1-(5'-Phosphoribosyl)-5-amino-4-imidazolecarboxamide <=> 5-Amino-4-imidazolecarboxyamide. 1-(5'-Phosphoribosyl)-5-amino-4-imidazolecarboxamide + Diphosphate <=> 5-Amino-4-imidazolecarboxyamide + 5-Phospho-alpha-D-ribose 1-diphosphate (R04378, EC 2.4.2.7). Catalysed by adenine phosphoribosyltransferase: ABE82_19105.
* Hypoxanthine <=> Adenine. Adenine + H2O <=> Hypoxanthine + Ammonia (R01244, EC 3.5.4.2). Catalysed by adenine deaminase: ABE82_09530, ABE82_24080.
* Hypoxanthine <=> Deoxyinosine. Deoxyinosine + Orthophosphate <=> Hypoxanthine + 2-Deoxy-D-ribose 1-phosphate (R02748, EC 2.4.2.1). Catalysed by purine-nucleoside phosphorylase: ABE82_15340; purine-nucleoside phosphorylase: ABE82_21740.
* IMP <=> Hypoxanthine. IMP + Diphosphate <=> Hypoxanthine + 5-Phospho-alpha-D-ribose 1-diphosphate (R01132, EC 2.4.2.8). Catalysed by hypoxanthine phosphoribosyltransferase: ABE82_00295.
* Dimethylallyl diphosphate <=> tRNA containing 6-isopentenyladenosine. Dimethylallyl diphosphate + tRNA adenine <=> Diphosphate + tRNA containing 6-isopentenyladenosine (R01122, EC 2.5.1.75). Catalysed by tRNA dimethylallyltransferase: ABE82_14340.
* 3-Methyl-2-oxobutanoic acid <=> [Dihydrolipoyllysine-residue (2-methylpropanoyl)transferase] S-(2-methylpropanoyl)dihydrolipoyllysine. 3-Methyl-2-oxobutanoic acid + Enzyme N6-(lipoyl)lysine <=> [Dihydrolipoyllysine-residue (2-methylpropanoyl)transferase] S-(2-methylpropanoyl)dihydrolipoyllysine + CO2 (R01701, EC 1.2.4.4). Catalysed by 2-oxoisovalerate dehydrogenase E1 component subunit alpha: ABE82_15395; 2-oxoisovalerate dehydrogenase E1 component subunit beta: ABE82_15390.
* 2-Oxobutanoate <=> Propanoyl-CoA. 2 Oxidized ferredoxin + 2-Oxobutanoate + CoA <=> 2 Reduced ferredoxin + Propanoyl-CoA + CO2 + 2 H+ (R01199, EC 1.2.7.1). Catalysed by pyruvate ferredoxin oxidoreductase alpha subunit: ABE82_15275; pyruvate ferredoxin oxidoreductase gamma subunit: ABE82_15280.
* 2-Oxobutanoate <=> Propanoyl-CoA. 2-Oxobutanoate + CoA <=> Propanoyl-CoA + Formate (R06987, EC 2.3.1.54). Catalysed by formate C-acetyltransferase: ABE82_15650.
* 2-Oxobutanoate <=> 2-(alpha-Hydroxypropyl)thiamine diphosphate. 2-Oxobutanoate + Thiamin diphosphate <=> 2-(alpha-Hydroxypropyl)thiamine diphosphate + CO2 (R10996, EC 1.2.4.4). Catalysed by 2-oxoisovalerate dehydrogenase E1 component subunit alpha: ABE82_15395; 2-oxoisovalerate dehydrogenase E1 component subunit beta: ABE82_15390.
* 2-(alpha-Hydroxypropyl)thiamine diphosphate <=> Enzyme N6-(S-propyldihydrolipoyl)lysine. 2-(alpha-Hydroxypropyl)thiamine diphosphate + Enzyme N6-(lipoyl)lysine <=> Enzyme N6-(S-propyldihydrolipoyl)lysine + Thiamin diphosphate (R10997, EC 1.2.4.4). Catalysed by 2-oxoisovalerate dehydrogenase E1 component subunit alpha: ABE82_15395; 2-oxoisovalerate dehydrogenase E1 component subunit beta: ABE82_15390.
* (S)-3-Methyl-2-oxopentanoic acid <=> [Dihydrolipoyllysine-residue (2-methylpropanoyl)transferase] S-(2-methylbutanoyl)dihydrolipoyllysine. (S)-3-Methyl-2-oxopentanoic acid + Enzyme N6-(lipoyl)lysine <=> [Dihydrolipoyllysine-residue (2-methylpropanoyl)transferase] S-(2-methylbutanoyl)dihydrolipoyllysine + CO2 (R04225, EC 1.2.4.4). Catalysed by 2-oxoisovalerate dehydrogenase E1 component subunit alpha: ABE82_15395; 2-oxoisovalerate dehydrogenase E1 component subunit beta: ABE82_15390.
* (S)-2-Methylbutanoyl-CoA <=> [Dihydrolipoyllysine-residue (2-methylpropanoyl)transferase] S-(2-methylbutanoyl)dihydrolipoyllysine. (S)-2-Methylbutanoyl-CoA + Enzyme N6-(dihydrolipoyl)lysine <=> CoA + [Dihydrolipoyllysine-residue (2-methylpropanoyl)transferase] S-(2-methylbutanoyl)dihydrolipoyllysine (R03174, EC 2.3.1.168). Catalysed by 2-oxoisovalerate dehydrogenase E2 component (dihydrolipoyl transacylase): ABE82_15385.
* alpha-D-Glucose <=> D-Fructose (R00878, EC 5.3.1.5). Catalysed by xylose isomerase: ABE82_21365.
* D-Fructose <=> D-Fructose 6-phosphate. ATP + D-Fructose <=> ADP + D-Fructose 6-phosphate (R00760, EC 2.7.1.4). Catalysed by fructokinase: ABE82_07685, ABE82_12790.
* D-Fructose 1-phosphate <=> Glycerone phosphate. D-Fructose 1-phosphate <=> Glycerone phosphate + D-Glyceraldehyde (R02568, EC 4.1.2.13). Catalysed by fructose-bisphosphate aldolase, class II: ABE82_00705.
* D-Fructose 1-phosphate <=> D-Fructose 1,6-bisphosphate. ATP + D-Fructose 1-phosphate <=> ADP + D-Fructose 1,6-bisphosphate (R13203, EC 2.7.1.56). Catalysed by 1-phosphofructokinase: ABE82_08610.
* D-Mannose <=> D-Mannose 6-phosphate. Protein N(pi)-phospho-L-histidine + D-Mannose <=> Protein histidine + D-Mannose 6-phosphate (R02630, EC 2.7.1.191). Catalysed by mannose PTS system EIIA component: ABE82_12765; mannose PTS system EIIAB component: ABE82_12770; mannose PTS system EIIC component: ABE82_12775; mannose PTS system EIID component: ABE82_12780; mannose PTS system EIIBCA component: ABE82_25350.
* D-Fructose <=> D-Fructose 1-phosphate. Protein N(pi)-phospho-L-histidine + D-Fructose <=> Protein histidine + D-Fructose 1-phosphate (R03232, EC 2.7.1.202). Catalysed by fructose PTS system EIIA component: ABE82_01180; fructose PTS system EIIB component: ABE82_01185; fructose PTS system EIIBC or EIIC component: ABE82_01190, ABE82_08615.
* alpha-D-Glucose <=> beta-D-Glucose (R01602, EC 5.1.3.3). Catalysed by aldose 1-epimerase: ABE82_13500, ABE82_20675.
* beta-D-Glucose <=> beta-D-Glucose 6-phosphate. ATP + beta-D-Glucose <=> ADP + beta-D-Glucose 6-phosphate (R01600, EC 2.7.1.2). Catalysed by glucokinase: ABE82_00910, ABE82_01785.
* alpha-D-Glucose <=> Dextrin. Dextrin + H2O <=> D-Glucose + Dextrin (R01791, EC 3.2.1.10). Catalysed by oligo-1,6-glucosidase: ABE82_02235.
* alpha-D-Glucose 6-phosphate <=> alpha-D-Glucose. Protein N(pi)-phospho-L-histidine + D-Glucose <=> Protein histidine + alpha-D-Glucose 6-phosphate (R02738, EC 2.7.1.199). Catalysed by sugar PTS system EIIA component: ABE82_00565; glucose PTS system EIICBA or EIICB component: ABE82_16060, ABE82_18855.
* CTP <=> CMP. CTP + H2O <=> CMP + Diphosphate (R00515, EC 3.6.1.-). Catalysed by nucleoside triphosphate pyrophosphatase: ABE82_19360.
* CMP <=> Cytidine. CMP + H2O <=> Cytidine + Orthophosphate (R00511, EC 3.1.3.5). Catalysed by 5'-nucleotidase: ABE82_08255; 5'-nucleotidase / UDP-sugar diphosphatase: ABE82_05650.
* Cytidine <=> Uridine. Cytidine + H2O <=> Uridine + Ammonia (R01878, EC 3.5.4.5). Catalysed by cytidine deaminase: ABE82_21755.
* Cytidine <=> Cytosine. Cytidine + Orthophosphate <=> Cytosine + alpha-D-Ribose 1-phosphate (R02296, EC 2.4.2.2). Catalysed by pyrimidine-nucleoside phosphorylase: deoA; purine/pyrimidine-nucleoside phosphorylase: ABE82_06685.
* CMP <=> Cytidine. ATP + Cytidine <=> ADP + CMP (R00513, EC 2.7.1.48). Catalysed by uridine kinase: ABE82_01245.
* CMP <=> Cytidine. UTP + Cytidine <=> UDP + CMP (R00516). Catalysed by uridine kinase: ABE82_01245.
* CMP <=> Cytidine. GTP + Cytidine <=> GDP + CMP (R00517, EC 2.7.1.48). Catalysed by uridine kinase: ABE82_01245.
* CMP <=> Cytidine. dATP + Cytidine <=> dADP + CMP (R01548). Catalysed by uridine kinase: ABE82_01245.
* CMP <=> Cytidine. dGTP + Cytidine <=> dGDP + CMP (R02091). Catalysed by uridine kinase: ABE82_01245.
* CMP <=> Cytidine. dCTP + Cytidine <=> dCDP + CMP (R02371). Catalysed by uridine kinase: ABE82_01245.
* CMP <=> Cytidine. dUTP + Cytidine <=> dUDP + CMP (R02372). Catalysed by uridine kinase: ABE82_01245.
* CDP <=> CMP. ATP + CMP <=> ADP + CDP (R00512, EC 2.7.4.25). Catalysed by CMP/dCMP kinase: ABE82_15150.
* dUDP <=> dUMP. ATP + dUMP <=> ADP + dUDP (R02098, EC 2.7.4.9). Catalysed by dTMP kinase: ABE82_00090.
* dUMP <=> dCMP. dCMP + H2O <=> dUMP + Ammonia (R01663, EC 3.5.4.12). Catalysed by dCMP deaminase: ABE82_17195.
* dUTP <=> UTP. UTP + Formate <=> dUTP + CO2 + H2O (R11635, EC 1.1.98.6). Catalysed by ribonucleoside-triphosphate reductase (formate): ABE82_24020.
* CTP <=> dCTP. CTP + Formate <=> dCTP + CO2 + H2O (R11636, EC 1.1.98.6). Catalysed by ribonucleoside-triphosphate reductase (formate): ABE82_24020.
* L-Serine <=> Dehydroalanine. L-Serine <=> Dehydroalanine + H2O (R00590, EC 4.3.1.17). Catalysed by L-serine dehydratase: ABE82_02010, ABE82_02015.
* L-Serine <=> 5,10-Methylenetetrahydromethanopterin. L-Serine + 5,6,7,8-Tetrahydromethanopterin <=> 5,10-Methylenetetrahydromethanopterin + Glycine + H2O (R09099, EC 2.1.2.1). Catalysed by glycine hydroxymethyltransferase: ABE82_23465.
* D-Glycerate <=> 2-Hydroxy-3-oxopropanoate. D-Glycerate + NAD+ <=> 2-Hydroxy-3-oxopropanoate + NADH + H+ (R01745, EC 1.1.1.60). Catalysed by 2-hydroxy-3-oxopropionate reductase: garR (ABE82_08640).
* D-Glycerate <=> 2-Hydroxy-3-oxopropanoate. D-Glycerate + NADP+ <=> 2-Hydroxy-3-oxopropanoate + NADPH + H+ (R01747, EC 1.1.1.60). Catalysed by 2-hydroxy-3-oxopropionate reductase: garR.
* Chitosan <=> D-Glucosaminide. Chitosan + H2O <=> D-Glucosaminide + Chitosan (R02833, EC 3.2.1.132). Catalysed by chitosanase: ABE82_18160.
* Uroporphyrinogen I <=> Coproporphyrinogen I. Uroporphyrinogen I <=> Coproporphyrinogen I + 4 CO2 (R04972, EC 4.1.1.37). Catalysed by uroporphyrinogen decarboxylase: ABE82_08955.
* Heme <=> Heme O. Heme + H2O + trans,trans-Farnesyl diphosphate <=> Heme O + Diphosphate (R07411, EC 2.5.1.141). Catalysed by heme o synthase: ABE82_20655.
* Heme O <=> Heme A. Heme O + H2O + 2 Acceptor <=> Heme A + 2 Reduced acceptor (R07412, EC 1.17.99.9). Catalysed by heme a synthase: ABE82_20595.
* Hydroxyproline <=> L-1-Pyrroline-3-hydroxy-5-carboxylate. Hydroxyproline + NAD+ <=> L-1-Pyrroline-3-hydroxy-5-carboxylate + NADH + H+ (R03291, EC 1.5.1.2). Catalysed by pyrroline-5-carboxylate reductase: ABE82_14760.
* Hydroxyproline <=> L-1-Pyrroline-3-hydroxy-5-carboxylate. Hydroxyproline + NADP+ <=> L-1-Pyrroline-3-hydroxy-5-carboxylate + NADPH + H+ (R03293, EC 1.5.1.2). Catalysed by pyrroline-5-carboxylate reductase: ABE82_14760.
* L-Proline <=> D-Proline (R01255, EC 5.1.1.4). Catalysed by proline racemase: ABE82_05045.
* alpha-D-Ribose 1-phosphate <=> D-Ribose 5-phosphate (R01057, EC 5.4.2.2, 5.4.2.7). Catalysed by phosphoglucomutase: ABE82_23335; phosphopentomutase: ABE82_21745.
* UMP <=> UTP. UTP + H2O <=> UMP + Diphosphate (R00662, EC 3.6.1.-). Catalysed by nucleoside triphosphate pyrophosphatase: ABE82_19360.
* UMP <=> Uridine. UMP + H2O <=> Uridine + Orthophosphate (R00963, EC 3.1.3.5). Catalysed by 5'-nucleotidase: ABE82_08255; 5'-nucleotidase / UDP-sugar diphosphatase: ABE82_05650.
* UMP <=> Uracil. UMP + Diphosphate <=> Uracil + 5-Phospho-alpha-D-ribose 1-diphosphate (R00966, EC 2.4.2.9). Catalysed by uracil phosphoribosyltransferase: ABE82_23445; pyrimidine operon attenuation protein / uracil phosphoribosyltransferase: ABE82_16605.
* UMP <=> Uridine. UTP + Uridine <=> UDP + UMP (R00967). Catalysed by uridine kinase: ABE82_01245.
* UMP <=> Uridine. GTP + Uridine <=> GDP + UMP (R00968, EC 2.7.1.48). Catalysed by uridine kinase: ABE82_01245.
* UMP <=> Uridine. ITP + Uridine <=> IDP + UMP (R00970). Catalysed by uridine kinase: ABE82_01245.
* UMP <=> Uridine. dGTP + Uridine <=> dGDP + UMP (R01880). Catalysed by uridine kinase: ABE82_01245.
* UMP <=> Uridine. dTTP + Uridine <=> dTDP + UMP (R02097). Catalysed by uridine kinase: ABE82_01245.
* UMP <=> Uridine. dCTP + Uridine <=> dCDP + UMP (R02327). Catalysed by uridine kinase: ABE82_01245.
* UMP <=> Uridine. dUTP + Uridine <=> dUDP + UMP (R02332). Catalysed by uridine kinase: ABE82_01245.
* Thiamin diphosphate <=> Thiamin monophosphate. Thiamin diphosphate + H2O <=> Thiamin monophosphate + Orthophosphate (R00615, EC 3.6.1.-). Catalysed by ribosome biogenesis GTPase / thiamine phosphate phosphatase: ABE82_10640, ABE82_15825.
* Thiamin diphosphate <=> Thiamin triphosphate. Thiamin diphosphate + ADP <=> Thiamin triphosphate + AMP (R11319, EC 2.7.4.3). Catalysed by adenylate kinase: ABE82_22440.
* Inositol 1-phosphate <=> myo-Inositol. Inositol 1-phosphate + H2O <=> myo-Inositol + Orthophosphate (R01185, EC 3.1.3.25). Catalysed by myo-inositol-1(or 4)-monophosphatase: ABE82_03745.
* Links Menaquinol and Menaquinone. 2 Menaquinol + Oxygen + n H+ <=> 2 Menaquinone + 2 H2O + n H+ (R09492, EC 7.1.1.5). Catalysed by cytochrome aa3-600 menaquinol oxidase subunit I: ABE82_21465.
* Menaquinone <=> Menaquinol. Menaquinone + H+ + NADH <=> Menaquinol + NAD+ (R02964, EC 1.6.5.2). Catalysed by NAD(P)H dehydrogenase (quinone): ABE82_03455, ABE82_09735, ABE82_18425; NAD(P)H dehydrogenase (quinone): ABE82_21410; NAD(P)H dehydrogenase (quinone): ABE82_25295, ABE82_25330.
* 2-Polyprenyl-6-methoxy-1,4-benzoquinone <=> 2-Polyprenyl-3-methyl-6-methoxy-1,4-benzoquinone. 2-Polyprenyl-6-methoxy-1,4-benzoquinone + S-Adenosyl-L-methionine <=> 2-Polyprenyl-3-methyl-6-methoxy-1,4-benzoquinone + S-Adenosyl-L-homocysteine (R08774). Catalysed by demethylmenaquinone methyltransferase / 2-methoxy-6-polyprenyl-1,4-benzoquinol methylase: ABE82_15050.
* Links Ubiquinol and Ubiquinone. 2 Ubiquinol + Oxygen + 4 H+ <=> 2 Ubiquinone + 2 H2O + 4 H+ (R11325, EC 7.1.1.7). Catalysed by cytochrome bd ubiquinol oxidase subunit I: ABE82_21315, ABE82_21525; cytochrome bd ubiquinol oxidase subunit II: ABE82_21310, ABE82_21520.
* Links Ubiquinol and Ubiquinone. 2 Ubiquinol + Oxygen + 8 H+ <=> 2 Ubiquinone + 2 H2O + 8 H+ (R11335, EC 7.1.1.3). Catalysed by cytochrome o ubiquinol oxidase subunit II: ABE82_21470.
* Carboxynorspermidine <=> Norspermidine. Carboxynorspermidine <=> Norspermidine + CO2 (R09082, EC 4.1.1.96). Catalysed by carboxynorspermidine decarboxylase: ABE82_08780.
* L-Homocysteine <=> Hydrogen sulfide. L-Homocysteine + H2O <=> Hydrogen sulfide + Ammonia + 2-Oxobutanoate (R01283, EC 4.4.1.2). Catalysed by cystathionine gamma-lyase / homocysteine desulfhydrase: ABE82_11210.
* L-Homocysteine <=> L-Methionine. S-Methyl-L-methionine + L-Homocysteine <=> 2 L-Methionine (R11063, EC 2.1.1.10). Catalysed by homocysteine S-methyltransferase: mmuM (ABE82_25055).
* meso-2,6-Diaminoheptanedioate <=> UDP-N-acetylmuramoyl-L-alanyl-gamma-D-glutamyl-meso-2,6-diaminopimelate. ATP + UDP-N-acetylmuramoyl-L-alanyl-D-glutamate + meso-2,6-Diaminoheptanedioate <=> ADP + Orthophosphate + UDP-N-acetylmuramoyl-L-alanyl-gamma-D-glutamyl-meso-2,6-diaminopimelate (R02788, EC 6.3.2.13). Catalysed by UDP-N-acetylmuramoyl-L-alanyl-D-glutamate--2,6-diaminopimelate ligase: ABE82_16735.
